Fatty acid metabolism - Euwallacea fornicatus (polyphagous shot-hole borer)
KEGG pathway efor01212
Organism: Euwallacea fornicatus (polyphagous shot-hole borer) (Eukaryotes > Animals > Insects > Coleoptera)
Genes are placed on KEGG's reference pathway by orthology. The organism may not use every step.
Only part of this genome's gene assignments is listed here.
Class: Pathway map

beta-Oxidation (module M00087, complete in this genome):
Step 1: Palmitoyl-CoA => trans-Hexadec-2-enoyl-CoA. Palmitoyl-CoA + FAD <=> trans-Hexadec-2-enoyl-CoA + FADH2 (R01279, EC 1.3.3.6, 1.3.8.7, 1.3.8.9). Catalysed by acyl-CoA oxidase: 136343487, 136346532, 136346533, 136346534; acyl-CoA dehydrogenase: Mcad (136346226); very long chain acyl-CoA dehydrogenase: Acadvl (136350516).
Step 2: trans-Hexadec-2-enoyl-CoA <=> (S)-3-Hydroxyhexadecanoyl-CoA. (S)-3-Hydroxyhexadecanoyl-CoA <=> trans-Hexadec-2-enoyl-CoA + H2O (R04738, EC 4.2.1.17). Catalysed by enoyl-CoA hydratase: Echs1 (136340371); enoyl-CoA hydratase / long-chain 3-hydroxyacyl-CoA dehydrogenase: Mtpalpha (136348912).
Step 3: (S)-3-Hydroxyhexadecanoyl-CoA <=> 3-Oxopalmitoyl-CoA. (S)-3-Hydroxyhexadecanoyl-CoA + NAD+ <=> 3-Oxopalmitoyl-CoA + NADH + H+ (R04737, EC 1.1.1.211, 1.1.1.35). Catalysed by 3-hydroxyacyl-CoA dehydrogenase: 136340427; enoyl-CoA hydratase / long-chain 3-hydroxyacyl-CoA dehydrogenase: Mtpalpha.
Step 4: 3-Oxopalmitoyl-CoA <=> Tetradecanoyl-CoA + Acetyl-CoA. Tetradecanoyl-CoA + Acetyl-CoA <=> CoA + 3-Oxopalmitoyl-CoA (R03991, EC 2.3.1.16). Catalysed by acetyl-CoA acyltransferase 2: yip2 (136349409); acetyl-CoA acyltransferase: Mtpbeta (136349451).
Step 5: Tetradecanoyl-CoA => trans-Tetradec-2-enoyl-CoA. Tetradecanoyl-CoA + FAD <=> trans-Tetradec-2-enoyl-CoA + FADH2 (R03990, EC 1.3.3.6, 1.3.8.7, 1.3.8.9). Catalysed by acyl-CoA oxidase: 136343487, 136346532, 136346533, 136346534; acyl-CoA dehydrogenase: Mcad; very long chain acyl-CoA dehydrogenase: Acadvl.
Step 6: trans-Tetradec-2-enoyl-CoA <=> (S)-3-Hydroxytetradecanoyl-CoA. (S)-3-Hydroxytetradecanoyl-CoA <=> trans-Tetradec-2-enoyl-CoA + H2O (R04740, EC 4.2.1.17). Catalysed by enoyl-CoA hydratase: Echs1; enoyl-CoA hydratase / long-chain 3-hydroxyacyl-CoA dehydrogenase: Mtpalpha.
Step 7: (S)-3-Hydroxytetradecanoyl-CoA <=> 3-Oxotetradecanoyl-CoA. (S)-3-Hydroxytetradecanoyl-CoA + NAD+ <=> 3-Oxotetradecanoyl-CoA + NADH (R04739, EC 1.1.1.211, 1.1.1.35). Catalysed by 3-hydroxyacyl-CoA dehydrogenase: 136340427; enoyl-CoA hydratase / long-chain 3-hydroxyacyl-CoA dehydrogenase: Mtpalpha.
Step 8: 3-Oxotetradecanoyl-CoA <=> Lauroyl-CoA + Acetyl-CoA. Lauroyl-CoA + Acetyl-CoA <=> CoA + 3-Oxotetradecanoyl-CoA (R03858, EC 2.3.1.16). Catalysed by acetyl-CoA acyltransferase 2: yip2; acetyl-CoA acyltransferase: Mtpbeta.
Step 9: Lauroyl-CoA => 2-trans-Dodecenoyl-CoA. Lauroyl-CoA + FAD <=> 2-trans-Dodecenoyl-CoA + FADH2 (R03857, EC 1.3.3.6, 1.3.8.7). Catalysed by acyl-CoA oxidase: 136343487, 136346532, 136346533, 136346534; acyl-CoA dehydrogenase: Mcad.
Step 10: 2-trans-Dodecenoyl-CoA <=> (S)-3-Hydroxydodecanoyl-CoA. (S)-3-Hydroxydodecanoyl-CoA <=> 2-trans-Dodecenoyl-CoA + H2O (R04170, EC 4.2.1.17). Catalysed by enoyl-CoA hydratase: Echs1; enoyl-CoA hydratase / long-chain 3-hydroxyacyl-CoA dehydrogenase: Mtpalpha.
Step 11: (S)-3-Hydroxydodecanoyl-CoA <=> 3-Oxododecanoyl-CoA. (S)-3-Hydroxydodecanoyl-CoA + NAD+ <=> 3-Oxododecanoyl-CoA + NADH + H+ (R04741, EC 1.1.1.211, 1.1.1.35). Catalysed by 3-hydroxyacyl-CoA dehydrogenase: 136340427; enoyl-CoA hydratase / long-chain 3-hydroxyacyl-CoA dehydrogenase: Mtpalpha.
Step 12: 3-Oxododecanoyl-CoA <=> Decanoyl-CoA + Acetyl-CoA. Decanoyl-CoA + Acetyl-CoA <=> CoA + 3-Oxododecanoyl-CoA (R04742, EC 2.3.1.16). Catalysed by acetyl-CoA acyltransferase 2: yip2; acetyl-CoA acyltransferase: Mtpbeta.
Step 13: Decanoyl-CoA => trans-Dec-2-enoyl-CoA. Decanoyl-CoA + FAD <=> trans-Dec-2-enoyl-CoA + FADH2 (R04754, EC 1.3.3.6, 1.3.8.7). Catalysed by acyl-CoA oxidase: 136343487, 136346532, 136346533, 136346534; acyl-CoA dehydrogenase: Mcad.
Step 14: trans-Dec-2-enoyl-CoA <=> (S)-Hydroxydecanoyl-CoA. (S)-Hydroxydecanoyl-CoA <=> trans-Dec-2-enoyl-CoA + H2O (R04744, EC 4.2.1.17). Catalysed by enoyl-CoA hydratase: Echs1; enoyl-CoA hydratase / long-chain 3-hydroxyacyl-CoA dehydrogenase: Mtpalpha.
Step 15: (S)-Hydroxydecanoyl-CoA <=> 3-Oxodecanoyl-CoA. (S)-Hydroxydecanoyl-CoA + NAD+ <=> 3-Oxodecanoyl-CoA + NADH + H+ (R04743, EC 1.1.1.211, 1.1.1.35). Catalysed by 3-hydroxyacyl-CoA dehydrogenase: 136340427; enoyl-CoA hydratase / long-chain 3-hydroxyacyl-CoA dehydrogenase: Mtpalpha.
Step 16: 3-Oxodecanoyl-CoA <=> Octanoyl-CoA + Acetyl-CoA. Octanoyl-CoA + Acetyl-CoA <=> CoA + 3-Oxodecanoyl-CoA (R03778, EC 2.3.1.16). Catalysed by acetyl-CoA acyltransferase 2: yip2; acetyl-CoA acyltransferase: Mtpbeta.
Step 17: Octanoyl-CoA => trans-Oct-2-enoyl-CoA. Octanoyl-CoA + FAD <=> trans-Oct-2-enoyl-CoA + FADH2 (R03777, EC 1.3.3.6, 1.3.8.7). Catalysed by acyl-CoA oxidase: 136343487, 136346532, 136346533, 136346534; acyl-CoA dehydrogenase: Mcad.
Step 18: trans-Oct-2-enoyl-CoA <=> (S)-3-Hydroxyoctanoyl-CoA. (S)-3-Hydroxyoctanoyl-CoA <=> trans-Oct-2-enoyl-CoA + H2O (R04746, EC 4.2.1.17). Catalysed by enoyl-CoA hydratase: Echs1; enoyl-CoA hydratase / long-chain 3-hydroxyacyl-CoA dehydrogenase: Mtpalpha.
Step 19: (S)-3-Hydroxyoctanoyl-CoA <=> 3-Oxooctanoyl-CoA. (S)-3-Hydroxyoctanoyl-CoA + NAD+ <=> 3-Oxooctanoyl-CoA + NADH + H+ (R04745, EC 1.1.1.211, 1.1.1.35). Catalysed by 3-hydroxyacyl-CoA dehydrogenase: 136340427; enoyl-CoA hydratase / long-chain 3-hydroxyacyl-CoA dehydrogenase: Mtpalpha.
Step 20: 3-Oxooctanoyl-CoA <=> Hexanoyl-CoA + Acetyl-CoA. Hexanoyl-CoA + Acetyl-CoA <=> CoA + 3-Oxooctanoyl-CoA (R04747, EC 2.3.1.16). Catalysed by acetyl-CoA acyltransferase 2: yip2; acetyl-CoA acyltransferase: Mtpbeta.
Step 21: Hexanoyl-CoA => trans-Hex-2-enoyl-CoA. Hexanoyl-CoA + FAD <=> trans-Hex-2-enoyl-CoA + FADH2 (R04751, EC 1.3.3.6, 1.3.8.1, 1.3.8.5, 1.3.8.7). Catalysed by acyl-CoA oxidase: 136343487, 136346532, 136346533, 136346534; butyryl-CoA dehydrogenase: Arc42 (136345126), 136347324; acyl-CoA dehydrogenase: Mcad; short-chain 2-methylacyl-CoA dehydrogenase: 136346669.
Step 22: trans-Hex-2-enoyl-CoA <=> (S)-Hydroxyhexanoyl-CoA. (S)-Hydroxyhexanoyl-CoA <=> trans-Hex-2-enoyl-CoA + H2O (R04749, EC 4.2.1.17). Catalysed by enoyl-CoA hydratase: Echs1; enoyl-CoA hydratase / long-chain 3-hydroxyacyl-CoA dehydrogenase: Mtpalpha.
Step 23: (S)-Hydroxyhexanoyl-CoA <=> 3-Oxohexanoyl-CoA. (S)-Hydroxyhexanoyl-CoA + NAD+ <=> 3-Oxohexanoyl-CoA + NADH + H+ (R04748, EC 1.1.1.211, 1.1.1.35). Catalysed by 3-hydroxyacyl-CoA dehydrogenase: 136340427; enoyl-CoA hydratase / long-chain 3-hydroxyacyl-CoA dehydrogenase: Mtpalpha.
Step 24: 3-Oxohexanoyl-CoA <=> Butanoyl-CoA + Acetyl-CoA. Acetyl-CoA + Butanoyl-CoA <=> CoA + 3-Oxohexanoyl-CoA (R01177, EC 2.3.1.16, 2.3.1.9). Catalysed by acetyl-CoA C-acetyltransferase: Acat1 (136348893), Acat2 (136350527); acetyl-CoA acyltransferase 2: yip2; acetyl-CoA acyltransferase: Mtpbeta.
Step 25: Butanoyl-CoA <=> Crotonoyl-CoA. Butanoyl-CoA + FAD <=> FADH2 + Crotonoyl-CoA (R01175, EC 1.3.3.6, 1.3.8.1, 1.3.8.7). Catalysed by acyl-CoA oxidase: 136343487, 136346532, 136346533, 136346534; butyryl-CoA dehydrogenase: Arc42, 136347324; acyl-CoA dehydrogenase: Mcad; short-chain 2-methylacyl-CoA dehydrogenase: 136346669.
Step 26: Crotonoyl-CoA <=> (S)-3-Hydroxybutanoyl-CoA. (S)-3-Hydroxybutanoyl-CoA <=> Crotonoyl-CoA + H2O (R03026, EC 4.2.1.17). Catalysed by enoyl-CoA hydratase: Echs1; enoyl-CoA hydratase / long-chain 3-hydroxyacyl-CoA dehydrogenase: Mtpalpha.
Step 27: (S)-3-Hydroxybutanoyl-CoA <=> Acetoacetyl-CoA. (S)-3-Hydroxybutanoyl-CoA + NAD+ <=> Acetoacetyl-CoA + NADH + H+ (R01975, EC 1.1.1.35). Catalysed by 3-hydroxyacyl-CoA dehydrogenase: 136340427.
Step 28: Acetoacetyl-CoA <=> Acetyl-CoA. 2 Acetyl-CoA <=> CoA + Acetoacetyl-CoA (R00238, EC 2.3.1.16, 2.3.1.9). Catalysed by acetyl-CoA C-acetyltransferase: Acat1, Acat2; acetyl-CoA acyltransferase 2: yip2; acetyl-CoA acyltransferase: Mtpbeta.

Fatty acid elongation in mitochondria (module M00085, complete in this genome):
Step 1: Acyl-CoA + Acetyl-CoA => 3-Oxoacyl-CoA. Acyl-CoA + Acetyl-CoA <=> CoA + 3-Oxoacyl-CoA (R00391, EC 2.3.1.16). Catalysed by acetyl-CoA acyltransferase 2: yip2; acetyl-CoA acyltransferase: Mtpbeta.
Step 2: 3-Oxoacyl-CoA => (3S)-3-Hydroxyacyl-CoA. (3S)-3-Hydroxyacyl-CoA + NAD+ <=> 3-Oxoacyl-CoA + NADH + H+ (R01778, EC 1.1.1.211, 1.1.1.35). Catalysed by 3-hydroxyacyl-CoA dehydrogenase: 136340427; enoyl-CoA hydratase / long-chain 3-hydroxyacyl-CoA dehydrogenase: Mtpalpha.
Step 3: (3S)-3-Hydroxyacyl-CoA => trans-2,3-Dehydroacyl-CoA. (3S)-3-Hydroxyacyl-CoA <=> trans-2,3-Dehydroacyl-CoA + H2O (R02685, EC 4.2.1.17). Catalysed by enoyl-CoA hydratase: Echs1; enoyl-CoA hydratase / long-chain 3-hydroxyacyl-CoA dehydrogenase: Mtpalpha.
Step 4: trans-2,3-Dehydroacyl-CoA => Acyl-CoA. Acyl-CoA + NADP+ <=> trans-2,3-Dehydroacyl-CoA + NADPH + H+ (R07162, EC 1.3.1.38). Catalysed by mitochondrial enoyl-[acyl-carrier protein] reductase / trans-2-enoyl-CoA reductase: 136340444.
Step 5: From the substrate of step 1: Butanoyl-CoA + Acetyl-CoA <=> 3-Oxohexanoyl-CoA. Reaction R01177 (Acat1, Acat2, yip2, Mtpbeta), as in step 24 of module M00087.
Step 6: 3-Oxohexanoyl-CoA <=> (S)-Hydroxyhexanoyl-CoA. Reaction R04748 (136340427, Mtpalpha), as in step 23 of module M00087.
Step 7: (S)-Hydroxyhexanoyl-CoA <=> trans-Hex-2-enoyl-CoA. Reaction R04749 (Echs1, Mtpalpha), as in step 22 of module M00087.
Step 8: trans-Hex-2-enoyl-CoA => Hexanoyl-CoA. trans-Hex-2-enoyl-CoA + NADPH + H+ <=> Hexanoyl-CoA + NADP+ (R06985, EC 1.3.1.38). Catalysed by mitochondrial enoyl-[acyl-carrier protein] reductase / trans-2-enoyl-CoA reductase: 136340444.
Step 9: Hexanoyl-CoA + Acetyl-CoA <=> 3-Oxooctanoyl-CoA. Reaction R04747 (yip2, Mtpbeta), as in step 20 of module M00087.
Step 10: 3-Oxooctanoyl-CoA <=> (S)-3-Hydroxyoctanoyl-CoA. Reaction R04745 (136340427, Mtpalpha), as in step 19 of module M00087.
Step 11: (S)-3-Hydroxyoctanoyl-CoA <=> trans-Oct-2-enoyl-CoA. Reaction R04746 (Echs1, Mtpalpha), as in step 18 of module M00087.
Step 12: trans-Oct-2-enoyl-CoA => Octanoyl-CoA. Octanoyl-CoA + NADP+ <=> trans-Oct-2-enoyl-CoA + NADPH + H+ (R03776, EC 1.3.1.38). Catalysed by mitochondrial enoyl-[acyl-carrier protein] reductase / trans-2-enoyl-CoA reductase: 136340444.
Step 13: Octanoyl-CoA + Acetyl-CoA <=> 3-Oxodecanoyl-CoA. Reaction R03778 (yip2, Mtpbeta), as in step 16 of module M00087.
Step 14: 3-Oxodecanoyl-CoA <=> (S)-Hydroxydecanoyl-CoA. Reaction R04743 (136340427, Mtpalpha), as in step 15 of module M00087.
Step 15: (S)-Hydroxydecanoyl-CoA <=> trans-Dec-2-enoyl-CoA. Reaction R04744 (Echs1, Mtpalpha), as in step 14 of module M00087.
Step 16: trans-Dec-2-enoyl-CoA => Decanoyl-CoA. Decanoyl-CoA + NADP+ <=> trans-Dec-2-enoyl-CoA + NADPH + H+ (R04753, EC 1.3.1.38). Catalysed by mitochondrial enoyl-[acyl-carrier protein] reductase / trans-2-enoyl-CoA reductase: 136340444.
Step 17: Decanoyl-CoA + Acetyl-CoA <=> 3-Oxododecanoyl-CoA. Reaction R04742 (yip2, Mtpbeta), as in step 12 of module M00087.
Step 18: 3-Oxododecanoyl-CoA <=> (S)-3-Hydroxydodecanoyl-CoA. Reaction R04741 (136340427, Mtpalpha), as in step 11 of module M00087.
Step 19: (S)-3-Hydroxydodecanoyl-CoA <=> 2-trans-Dodecenoyl-CoA. Reaction R04170 (Echs1, Mtpalpha), as in step 10 of module M00087.
Step 20: 2-trans-Dodecenoyl-CoA => Lauroyl-CoA. Lauroyl-CoA + NADP+ <=> 2-trans-Dodecenoyl-CoA + NADPH + H+ (R03856, EC 1.3.1.38). Catalysed by mitochondrial enoyl-[acyl-carrier protein] reductase / trans-2-enoyl-CoA reductase: 136340444.
Step 21: Lauroyl-CoA + Acetyl-CoA <=> 3-Oxotetradecanoyl-CoA. Reaction R03858 (yip2, Mtpbeta), as in step 8 of module M00087.
Step 22: 3-Oxotetradecanoyl-CoA <=> (S)-3-Hydroxytetradecanoyl-CoA. Reaction R04739 (136340427, Mtpalpha), as in step 7 of module M00087.
Step 23: (S)-3-Hydroxytetradecanoyl-CoA <=> trans-Tetradec-2-enoyl-CoA. Reaction R04740 (Echs1, Mtpalpha), as in step 6 of module M00087.
Step 24: trans-Tetradec-2-enoyl-CoA => Tetradecanoyl-CoA. Tetradecanoyl-CoA + NADP+ <=> trans-Tetradec-2-enoyl-CoA + NADPH + H+ (R03989, EC 1.3.1.38). Catalysed by mitochondrial enoyl-[acyl-carrier protein] reductase / trans-2-enoyl-CoA reductase: 136340444.
Step 25: Tetradecanoyl-CoA + Acetyl-CoA <=> 3-Oxopalmitoyl-CoA. Reaction R03991 (yip2, Mtpbeta), as in step 4 of module M00087.
Step 26: 3-Oxopalmitoyl-CoA <=> (S)-3-Hydroxyhexadecanoyl-CoA. Reaction R04737 (136340427, Mtpalpha), as in step 3 of module M00087.
Step 27: (S)-3-Hydroxyhexadecanoyl-CoA <=> trans-Hexadec-2-enoyl-CoA. Reaction R04738 (Echs1, Mtpalpha), as in step 2 of module M00087.
Step 28: trans-Hexadec-2-enoyl-CoA => Palmitoyl-CoA. Palmitoyl-CoA + NADP+ <=> trans-Hexadec-2-enoyl-CoA + NADPH + H+ (R01278, EC 1.3.1.38). Catalysed by mitochondrial enoyl-[acyl-carrier protein] reductase / trans-2-enoyl-CoA reductase: 136340444.

Fatty acid biosynthesis, elongation (module M00083, complete in this genome):
Step 1: Acetyl-[acyl-carrier protein] + Malonyl-[acyl-carrier protein] => Acetoacetyl-[acp]. Acetyl-[acyl-carrier protein] + Malonyl-[acyl-carrier protein] <=> Acetoacetyl-[acp] + CO2 + Acyl-carrier protein (R04355, EC 2.3.1.179). Catalysed by 3-oxoacyl-[acyl-carrier-protein] synthase II: 136349594.
Step 2: Acetoacetyl-[acp] => (3R)-3-Hydroxybutanoyl-[acyl-carrier protein]. Reaction R04533.
Step 3: (3R)-3-Hydroxybutanoyl-[acyl-carrier protein] => But-2-enoyl-[acyl-carrier protein]. Reaction R04428.
Step 4: But-2-enoyl-[acyl-carrier protein] => Butyryl-[acp]. Butyryl-[acp] + NADP+ <=> But-2-enoyl-[acyl-carrier protein] + NADPH + H+ (R04430, EC 1.3.1.-). Catalysed by mitochondrial enoyl-[acyl-carrier protein] reductase / trans-2-enoyl-CoA reductase: 136340444.
Step 5: Butyryl-[acp] + Malonyl-[acyl-carrier protein] => 3-Oxohexanoyl-[acp]. Butyryl-[acp] + Malonyl-[acyl-carrier protein] <=> 3-Oxohexanoyl-[acp] + CO2 + Acyl-carrier protein (R04952, EC 2.3.1.179). Catalysed by 3-oxoacyl-[acyl-carrier-protein] synthase II: 136349594.
Step 6: 3-Oxohexanoyl-[acp] => (3R)-3-Hydroxyhexanoyl-[acyl-carrier protein]. Reaction R04953.
Step 7: (3R)-3-Hydroxyhexanoyl-[acyl-carrier protein] => trans-Hex-2-enoyl-[acp]. Reaction R04954.
Step 8: trans-Hex-2-enoyl-[acp] => Hexanoyl-[acp]. Hexanoyl-[acp] + NADP+ <=> trans-Hex-2-enoyl-[acp] + NADPH + H+ (R04956, EC 1.3.1.-). Catalysed by mitochondrial enoyl-[acyl-carrier protein] reductase / trans-2-enoyl-CoA reductase: 136340444.
Step 9: Hexanoyl-[acp] + Malonyl-[acyl-carrier protein] => 3-Oxooctanoyl-[acp]. Hexanoyl-[acp] + Malonyl-[acyl-carrier protein] <=> 3-Oxooctanoyl-[acp] + CO2 + Acyl-carrier protein (R04957, EC 2.3.1.179). Catalysed by 3-oxoacyl-[acyl-carrier-protein] synthase II: 136349594.
Step 10: 3-Oxooctanoyl-[acp] => (3R)-3-Hydroxyoctanoyl-[acyl-carrier protein]. Reaction R04536.
Step 11: (3R)-3-Hydroxyoctanoyl-[acyl-carrier protein] => trans-Oct-2-enoyl-[acp]. Reaction R04537.
Step 12: trans-Oct-2-enoyl-[acp] => Octanoyl-[acp]. Octanoyl-[acp] + NADP+ <=> trans-Oct-2-enoyl-[acp] + NADPH + H+ (R04959, EC 1.3.1.-). Catalysed by mitochondrial enoyl-[acyl-carrier protein] reductase / trans-2-enoyl-CoA reductase: 136340444.
Step 13: Octanoyl-[acp] + Malonyl-[acyl-carrier protein] => 3-Oxodecanoyl-[acp]. Octanoyl-[acp] + Malonyl-[acyl-carrier protein] <=> 3-Oxodecanoyl-[acp] + CO2 + Acyl-carrier protein (R04960, EC 2.3.1.179). Catalysed by 3-oxoacyl-[acyl-carrier-protein] synthase II: 136349594.
Step 14: 3-Oxodecanoyl-[acp] => (3R)-3-Hydroxydecanoyl-[acyl-carrier protein]. Reaction R04534.
Step 15: (3R)-3-Hydroxydecanoyl-[acyl-carrier protein] => trans-Dec-2-enoyl-[acp]. Reaction R04535.
Step 16: trans-Dec-2-enoyl-[acp] => Decanoyl-[acp]. Decanoyl-[acp] + NADP+ <=> trans-Dec-2-enoyl-[acp] + NADPH + H+ (R04962, EC 1.3.1.-). Catalysed by mitochondrial enoyl-[acyl-carrier protein] reductase / trans-2-enoyl-CoA reductase: 136340444.
Step 17: Decanoyl-[acp] + Malonyl-[acyl-carrier protein] => 3-Oxododecanoyl-[acp]. Decanoyl-[acp] + Malonyl-[acyl-carrier protein] <=> 3-Oxododecanoyl-[acp] + CO2 + Acyl-carrier protein (R04963, EC 2.3.1.179). Catalysed by 3-oxoacyl-[acyl-carrier-protein] synthase II: 136349594.
Step 18: 3-Oxododecanoyl-[acp] => (3R)-3-Hydroxydodecanoyl-[acyl-carrier protein]. Reaction R04964.
Step 19: (3R)-3-Hydroxydodecanoyl-[acyl-carrier protein] => trans-Dodec-2-enoyl-[acp]. Reaction R04965.
Step 20: trans-Dodec-2-enoyl-[acp] => Dodecanoyl-[acyl-carrier protein]. Dodecanoyl-[acyl-carrier protein] + NADP+ <=> trans-Dodec-2-enoyl-[acp] + NADPH + H+ (R04725, EC 1.3.1.-). Catalysed by mitochondrial enoyl-[acyl-carrier protein] reductase / trans-2-enoyl-CoA reductase: 136340444.
Step 21: Dodecanoyl-[acyl-carrier protein] + Malonyl-[acyl-carrier protein] => 3-Oxotetradecanoyl-[acp]. Dodecanoyl-[acyl-carrier protein] + Malonyl-[acyl-carrier protein] <=> 3-Oxotetradecanoyl-[acp] + CO2 + Acyl-carrier protein (R04726, EC 2.3.1.179). Catalysed by 3-oxoacyl-[acyl-carrier-protein] synthase II: 136349594.
Step 22: 3-Oxotetradecanoyl-[acp] => (3R)-3-Hydroxytetradecanoyl-[acyl-carrier protein]. Reaction R04566.
Step 23: (3R)-3-Hydroxytetradecanoyl-[acyl-carrier protein] => trans-Tetradec-2-enoyl-[acp]. Reaction R04568.
Step 24: trans-Tetradec-2-enoyl-[acp] => Tetradecanoyl-[acp]. Tetradecanoyl-[acp] + NADP+ <=> trans-Tetradec-2-enoyl-[acp] + NADPH + H+ (R04967, EC 1.3.1.-). Catalysed by mitochondrial enoyl-[acyl-carrier protein] reductase / trans-2-enoyl-CoA reductase: 136340444.
Step 25: Tetradecanoyl-[acp] + Malonyl-[acyl-carrier protein] => 3-Oxohexadecanoyl-[acp]. Tetradecanoyl-[acp] + Malonyl-[acyl-carrier protein] <=> 3-Oxohexadecanoyl-[acp] + CO2 + Acyl-carrier protein (R04968, EC 2.3.1.179). Catalysed by 3-oxoacyl-[acyl-carrier-protein] synthase II: 136349594.
Step 26: 3-Oxohexadecanoyl-[acp] => (3R)-3-Hydroxypalmitoyl-[acyl-carrier protein]. Reaction R04543.
Step 27: (3R)-3-Hydroxypalmitoyl-[acyl-carrier protein] => trans-Hexadec-2-enoyl-[acp]. Reaction R04544.
Step 28: trans-Hexadec-2-enoyl-[acp] => Hexadecanoyl-[acp]. Hexadecanoyl-[acp] + NADP+ <=> trans-Hexadec-2-enoyl-[acp] + NADPH + H+ (R04970, EC 1.3.1.-). Catalysed by mitochondrial enoyl-[acyl-carrier protein] reductase / trans-2-enoyl-CoA reductase: 136340444.

beta-Oxidation, peroxisome, VLCFA (module M00861, complete in this genome):
Step 1: (6Z,9Z,12Z,15Z,18Z,21Z)-Tetracosahexaenoyl-CoA => (2E,6Z,9Z,12Z,15Z,18Z,21Z)-Tetracosaheptaenoyl-CoA. (6Z,9Z,12Z,15Z,18Z,21Z)-Tetracosahexaenoyl-CoA + Oxygen <=> (2E,6Z,9Z,12Z,15Z,18Z,21Z)-Tetracosaheptaenoyl-CoA + Hydrogen peroxide (R07934, EC 1.3.3.6). Catalysed by acyl-CoA oxidase: 136343487, 136346532, 136346533, 136346534.
Step 2: (2E,6Z,9Z,12Z,15Z,18Z,21Z)-Tetracosaheptaenoyl-CoA => (3R,6Z,9Z,12Z,15Z,18Z,21Z)-3-Hydroxytetracosahexaenoyl-CoA. (3R,6Z,9Z,12Z,15Z,18Z,21Z)-3-Hydroxytetracosahexaenoyl-CoA <=> (2E,6Z,9Z,12Z,15Z,18Z,21Z)-Tetracosaheptaenoyl-CoA + H2O (R07935, EC 4.2.1.119). Catalysed by (3R)-3-hydroxyacyl-CoA dehydrogenase / 3a,7a,12a-trihydroxy-5b-cholest-24-enoyl-CoA hydratase / enoyl-CoA hydratase 2: 136341702.
Step 3: (3R,6Z,9Z,12Z,15Z,18Z,21Z)-3-Hydroxytetracosahexaenoyl-CoA => (6Z,9Z,12Z,15Z,18Z,21Z)-3-Oxotetracosahexaenoyl-CoA. (3R,6Z,9Z,12Z,15Z,18Z,21Z)-3-Hydroxytetracosahexaenoyl-CoA + NAD+ <=> (6Z,9Z,12Z,15Z,18Z,21Z)-3-Oxotetracosahexaenoyl-CoA + NADH + H+ (R07936, EC 1.1.1.-). Catalysed by (3R)-3-hydroxyacyl-CoA dehydrogenase / 3a,7a,12a-trihydroxy-5b-cholest-24-enoyl-CoA hydratase / enoyl-CoA hydratase 2: 136341702.
Step 4: (6Z,9Z,12Z,15Z,18Z,21Z)-3-Oxotetracosahexaenoyl-CoA => (4Z,7Z,10Z,13Z,16Z,19Z)-Docosahexaenoyl-CoA. (4Z,7Z,10Z,13Z,16Z,19Z)-Docosahexaenoyl-CoA + Acetyl-CoA <=> CoA + (6Z,9Z,12Z,15Z,18Z,21Z)-3-Oxotetracosahexaenoyl-CoA (R07937, EC 2.3.1.176). Catalysed by sterol carrier protein 2: ScpX (136343780).
Step 5: New starting compound: (6Z,9Z,12Z,15Z,18Z)-Tetracosapentaenoyl-CoA => (2E,6Z,9Z,12Z,15Z,18Z)-Tetracosahexaenoyl-CoA. (6Z,9Z,12Z,15Z,18Z)-Tetracosapentaenoyl-CoA + Oxygen <=> (2E,6Z,9Z,12Z,15Z,18Z)-Tetracosahexaenoyl-CoA + Hydrogen peroxide (R07950, EC 1.3.3.6). Catalysed by acyl-CoA oxidase: 136343487, 136346532, 136346533, 136346534.
Step 6: (2E,6Z,9Z,12Z,15Z,18Z)-Tetracosahexaenoyl-CoA => (3R,6Z,9Z,12Z,15Z,18Z)-3-Hydroxytetracosapentaenoyl-CoA. (3R,6Z,9Z,12Z,15Z,18Z)-3-Hydroxytetracosapentaenoyl-CoA <=> (2E,6Z,9Z,12Z,15Z,18Z)-Tetracosahexaenoyl-CoA + H2O (R07951, EC 4.2.1.119). Catalysed by (3R)-3-hydroxyacyl-CoA dehydrogenase / 3a,7a,12a-trihydroxy-5b-cholest-24-enoyl-CoA hydratase / enoyl-CoA hydratase 2: 136341702.
Step 7: (3R,6Z,9Z,12Z,15Z,18Z)-3-Hydroxytetracosapentaenoyl-CoA => (6Z,9Z,12Z,15Z,18Z)-3-Oxotetracosapentaenoyl-CoA. (3R,6Z,9Z,12Z,15Z,18Z)-3-Hydroxytetracosapentaenoyl-CoA + NAD+ <=> (6Z,9Z,12Z,15Z,18Z)-3-Oxotetracosapentaenoyl-CoA + NADH + H+ (R07952, EC 1.1.1.-). Catalysed by (3R)-3-hydroxyacyl-CoA dehydrogenase / 3a,7a,12a-trihydroxy-5b-cholest-24-enoyl-CoA hydratase / enoyl-CoA hydratase 2: 136341702.
Step 8: (6Z,9Z,12Z,15Z,18Z)-3-Oxotetracosapentaenoyl-CoA => (4Z,7Z,10Z,13Z,16Z)-Docosapentaenoyl-CoA. (4Z,7Z,10Z,13Z,16Z)-Docosapentaenoyl-CoA + Acetyl-CoA <=> CoA + (6Z,9Z,12Z,15Z,18Z)-3-Oxotetracosapentaenoyl-CoA (R07953, EC 2.3.1.176). Catalysed by sterol carrier protein 2: ScpX.

Fatty acid biosynthesis, initiation (module M00082, partly present):
Step 1: Acetyl-CoA => Malonyl-CoA. ATP + Acetyl-CoA + HCO3- <=> ADP + Orthophosphate + Malonyl-CoA (R00742, EC 6.4.1.2). Catalysed by acetyl-CoA carboxylase / biotin carboxylase 1: ACC (136344871).
Step 2: Malonyl-CoA => Malonyl-[acyl-carrier protein]. Malonyl-CoA + Acyl-carrier protein <=> CoA + Malonyl-[acyl-carrier protein] (R01626, EC 2.3.1.39). Catalysed by [acyl-carrier-protein] S-malonyltransferase: beg (136339255).
Step 3: From the substrate of step 1: Acetyl-CoA => Acetyl-[acyl-carrier protein]. Reaction R01624.
Step 4: Acetyl-[acyl-carrier protein] + Malonyl-[acyl-carrier protein] => Acetoacetyl-[acp]. Reaction R04355 (136349594), as in step 1 of module M00083.

Further reactions:
  Hexadecanoic acid => Palmitoyl-CoA. ATP + Hexadecanoic acid + CoA <=> AMP + Palmitoyl-CoA + Diphosphate (R01280, EC 6.2.1.3). Catalysed by long-chain-fatty-acid---CoA ligase: 136338967, Acsl (136348729); long-chain-fatty-acid---CoA ligase: bgm (136347078).
  Hexadecanoyl-[acp] => 3-Oxostearoyl-[acp]. Hexadecanoyl-[acp] + Malonyl-[acyl-carrier protein] <=> 3-Oxostearoyl-[acp] + Acyl-carrier protein + CO2 (R07762, EC 2.3.1.179, 2.3.1.199). Catalysed by 3-oxoacyl-[acyl-carrier-protein] synthase II: 136349594; elongation of very long chain fatty acids protein 6: Baldspot (136344143).
  Palmitoyl-CoA => Hexadecanoic acid. Palmitoyl-CoA + H2O <=> CoA + Hexadecanoic acid (R01274, EC 3.1.2.22). Catalysed by palmitoyl-protein thioesterase: Ppt2 (136342059), Ppt1 (136346916).
  Palmitoyl-CoA => 3-Oxostearoyl-CoA. Malonyl-CoA + Palmitoyl-CoA <=> 3-Oxostearoyl-CoA + CoA + CO2 (R07758, EC 2.3.1.199). Catalysed by elongation of very long chain fatty acids protein 6: Baldspot.
  3-Oxostearoyl-CoA => 3-Hydroxyoctadecanoyl-CoA. 3-Oxostearoyl-CoA + NADPH + H+ <=> 3-Hydroxyoctadecanoyl-CoA + NADP+ (R07759, EC 1.1.1.330). Catalysed by 17beta-estradiol 17-dehydrogenase / very-long-chain 3-oxoacyl-CoA reductase: spidey (136350596).
  3-Hydroxyoctadecanoyl-CoA => (2E)-Octadecenoyl-CoA. 3-Hydroxyoctadecanoyl-CoA <=> (2E)-Octadecenoyl-CoA + H2O (R07760, EC 4.2.1.134). Catalysed by very-long-chain (3R)-3-hydroxyacyl-CoA dehydratase: Hacd1 (136342312), Hacd2 (136349050).
  (2E)-Octadecenoyl-CoA => Stearoyl-CoA. (2E)-Octadecenoyl-CoA + NADPH + H+ <=> Stearoyl-CoA + NADP+ (R07761, EC 1.3.1.93). Catalysed by very-long-chain enoyl-CoA reductase: Sc2 (136348580).
  L-Palmitoylcarnitine => Palmitoyl-CoA. Palmitoyl-CoA + L-Carnitine <=> CoA + L-Palmitoylcarnitine (R01923, EC 2.3.1.21). Catalysed by carnitine O-palmitoyltransferase 1, liver isoform: whd (136347690).
  Malonate => Malonyl-CoA. ATP + Malonate + CoA <=> AMP + Diphosphate + Malonyl-CoA (R12300, EC 6.2.1.76, 6.2.1.-). Catalysed by malonyl-CoA/methylmalonyl-CoA synthetase: Acsf3 (136349640).

Other genes on the map:
  136345768: elongation of very long chain fatty acids protein 4 [K10249; EC 2.3.1.199]
  136341771: very long chain fatty acid elongase AAEL008004-like [K10250; EC 2.3.1.199]
  136340514: 17beta-estradiol 17-dehydrogenase / 3alpha(17beta)-hydroxysteroid dehydrogenase (NAD+) / 3-oxoacyl-[acyl-carrier protein] reductase alpha subunit [K13370; EC 1.1.1.62, 1.1.1.239]

Modules complete in this genome:
  beta-Oxidation, acyl-CoA synthesis (M00086)
  Fatty acid elongation in endoplasmic reticulum (M00415)
  Fatty acid biosynthesis, elongation (M00083)
  Fatty acid elongation in mitochondria (M00085)
  beta-Oxidation (M00087)
  beta-Oxidation, peroxisome, VLCFA (M00861)
